Butanoate metabolism in Escherichia coli DEC4C
Subsystem of AGORA2 Escherichia coli DEC4C, a genome-scale metabolic model of Escherichia coli DEC4C, version 2.01. It holds 8 reactions and 7 genes.

1. (S)-3-Hydroxybutanoyl-coa[c] 3-epimerase (3HBCOAE), EC 5.1.2.3
   (S)-3-hydroxybutanoyl-CoA(4-) <=> (R)-3-hydroxybutanoyl-CoA(4-)  (cytosol)
   Genes: (BC28_RS11585 or BC28_RS04350) or (BC28_RS04350 or BC28_RS11585)

2. Acetyl-CoA:acetoacetyl-CoA transferase, reversible (ACACCTr), EC 2.8.3.8
   Acetoacetyl-CoA + Acetate <=> Acetoacetate + Acetyl-CoA  (cytosol)
   Genes: BC28_RS15190 and BC28_RS15190

3. Acetyl-CoA:butyrate-CoA transferase, reversible (BUTCTr), EC 2.8.3.8
   Acetate + Butanoyl-CoA <=> Acetyl-CoA + Butyrate  (cytosol)
   Genes: BC28_RS15190 and BC28_RS15190

4. glutaryl-CoA dehydrogenase (GLUTCOADH2), EC 1.3.8.6
   Flavin adenine dinucleotide oxidized + glutaryl-CoA(5-) + proton => crotonoyl-CoA(4-) + Carbon dioxide + Flavin adenine dinucleotide reduced  (cytosol)

5. acyl-CoA dehydrogenase (butanoyl-CoA) (ACOAD1), EC 1.3.8.1
   crotonoyl-CoA(4-) + proton + Nicotinamide adenine dinucleotide - reduced <=> Butanoyl-CoA + Nicotinamide adenine dinucleotide  (cytosol)
   Genes: BC28_RS24590

6. malate decarboxylating oxidoreductase (decarboxylating) (MALDDH), EC 1.1.1.83
   D-Malate + Nicotinamide adenine dinucleotide => Carbon dioxide + Nicotinamide adenine dinucleotide - reduced + Pyruvate  (cytosol)
   Genes: BC28_RS14665 and BC28_RS14665

7. succinate-semialdehyde dehydrogenase (NAD), reversible (SSALxr), EC 1.2.1.16, 1.2.1.24
   Water + Nicotinamide adenine dinucleotide + Succinic semialdehyde <=> 2 proton + Nicotinamide adenine dinucleotide - reduced + Succinate  (cytosol)
   Genes: BC28_RS17735

8. succinate-semialdehyde dehydrogenase (NADP), reversible (SSALyr), EC 1.2.1.16
   Water + Nicotinamide adenine dinucleotide phosphate + Succinic semialdehyde <=> 2 proton + Nicotinamide adenine dinucleotide phosphate - reduced + Succinate  (cytosol)
   Genes: BC28_RS10320